Cofactor and Prosthetic Group Metabolism in an organism or community that the file does not name
Subsystem of SRR9275538.asm1 (Gibbons-Lab/2021_microbiome_course_data), a genome-scale metabolic model of an organism or community that the file does not name. It holds 17 reactions and 15 genes.
The model file names no subsystems; reactions are grouped by the subsystem or pathway that their identifiers have in BiGG, VMH, KEGG or MetaCyc, so a group may be only a fragment of its pathway.

1. 4-(cytidine 5'-diphospho)-2-C-methyl-D-erythritol kinase (CDPMEK_1)
   4-(cytidine 5'-diphospho)-2-C-methyl-D-erythritol + ATP → 2-phospho-4-(cytidine 5'-diphospho)-2-C-methyl-D-erythritol + ADP + H+  (cytosol)
   Genes: k141_59_4

2. Dephospho-CoA kinase (DPCOAK_1)
   ATP + Dephospho-CoA → ADP + Coenzyme A + H+  (cytosol)
   Genes: k141_62_34

3. ATP:GTP 3'-diphosphotransferase (GTPDPK_1), EC 2.7.6.5
   ATP + GTP → AMP + Guanosine 3'-diphosphate 5'-triphosphate + H+  (cytosol)
   Genes: k141_78_2 or k141_78_36

4. Hydroxymethylpyrimidine kinase (ATP) (HMPK1_1)
   4-Amino-5-hydroxymethyl-2-methylpyrimidine + ATP → 4-Amino-2-methyl-5-phosphomethylpyrimidine + ADP + H+  (cytosol)
   Genes: k141_10_31

5. Lipoate-ATP adenylate transferase (LIPATPT_2)
   ATP + H+ + Lipoate → Lipoyl-AMP + Diphosphate  (cytosol)
   Genes: k141_84_89

6. NAD kinase (NADK_1)
   ATP + Nicotinamide adenine dinucleotide → ADP + Nicotinamide adenine dinucleotide phosphate + H+  (cytosol)
   Genes: k141_39_37

7. Pyridoxal kinase (PYDXK_1)
   ATP + Pyridoxal → ADP + Pyridoxal 5'-phosphate + H+  (cytosol)
   Genes: k141_10_31

8. Riboflavin kinase (RBFK_1)
   ATP + Riboflavin C17H20N4O6 → ADP + FMN C17H19N4O9P + H+  (cytosol)
   Genes: k141_72_58

9. FMN adenylyltransferase (FMNAT_1)
   ATP + FMN C17H19N4O9P + H+ → Flavin adenine dinucleotide oxidized + Diphosphate  (cytosol)
   Genes: k141_72_58

10. Riboflavin synthase (RBFSa_1)
   4-(1-D-Ribitylamino)-5-aminouracil + 3,4-dihydroxy-2-butanone 4-phosphate → 6,7-Dimethyl-8-(1-D-ribityl)lumazine + 2 H2O + Phosphate  (cytosol)

11. Staphyloferrin A Mediated Iron Acquisition (SMIA1)
   Fe2+ + Staphyloferrin A ⇌ Iron bound extracellular staphyloferrin A  (extracellular space)
   Genes: k141_62_38

12. Staphyloferrin B Mediated Iron Acquisition (SMIB1)
   Fe2+ + Staphyloferrin B ⇌ Iron bound extracellular staphyloferrin B  (extracellular space)
   Genes: k141_62_38

13. Hydrogen peroxide reductase (thioredoxin) (THIORDXi), EC 1.11.1.15, 1.11.1.16
   Hydrogen peroxide + Reduced thioredoxin → 2 H2O + Oxidized thioredoxin  (cytosol)
   Genes: k141_17_19 or k141_77_4 or k141_84_81 or (k141_77_4 and k141_84_81)

14. Thiazole phosphate synthesis (THZPSN_1)
   ATP + L-Cysteine + 1-deoxy-D-xylulose 5-phosphate + L-Tyrosine → 4-Hydroxy-benzyl alcohol + 4-Methyl-5-(2-phosphoethyl)-thiazole + L-Alanine + AMP + CO2 + H2O + Diphosphate + H+  (cytosol)
   Genes: k141_78_64

15. Glycine-cleavage complex (GCCa_1)
   GcvH N6-(lipoyl)lysine + Glycine + H+ → CO2 + S-Aminomethyldihydrolipoylprotein (gcvH)  (cytosol)
   Genes: k141_84_85

16. Glycine cleavage complex (GCCb_1)
   S-Aminomethyldihydrolipoylprotein (gcvH) + 5,6,7,8-Tetrahydrofolate → Dihydrolipolprotein (gcvH) + 5,10-Methylenetetrahydrofolate + Ammonium  (cytosol)
   Genes: k141_84_85

17. Glycine-cleavage complex (GCCc_1)
   Dihydrolipolprotein (gcvH) + Nicotinamide adenine dinucleotide ⇌ GcvH N6-(lipoyl)lysine + H+ + Nicotinamide adenine dinucleotide - reduced  (cytosol)
   Genes: k141_39_5 and k141_84_85

Genes: k141_59_4, k141_62_34, k141_72_58, k141_84_85, k141_39_5, k141_78_2, k141_78_36, k141_10_31, k141_84_89, k141_39_37, k141_62_38, k141_17_19, k141_77_4, k141_84_81, k141_78_64